1260223.3 (emmamglass/Bacterial_Pathogens_GENRE_Database): Pantothenate and CoA biosynthesis
Organism: Chlamydia trachomatis IU888
3 reactions and 3 genes.
The model file names no subsystems; reactions are grouped by the subsystem or pathway that their identifiers have in BiGG, VMH, KEGG or MetaCyc, so a group may be only a fragment of its pathway.
Identifiers like ctg:E11023_00520 are KEGG genes, often of other species, which seem to stand in for this genome's matching genes.

reaction | equation | compartment | EC | gene rule | PMID
rxn06023_c: CoA:apo-[acyl-carrier-protein] pantetheinephosphotransferase | CoA + apo-ACP <=> Adenosine 3-5-bisphosphate + ACP | cytosol | 2.7.8.-, 2.7.8.7 | ctg:E11023_00520 | -
rxn33067_c: Dephospho-Coa Kinase | Dephospho-CoA + ATP => ADP + CoA + H+ | cytosol | 2.7.1.24 | ctr:CT_492 | -
rxn02176_c: Dephospho-CoA nucleotidohydrolase | H2O + Dephospho-CoA <=> Phosphopantetheine + AMP + 2 H+ | cytosol | 3.6.1.9 | pca:Pcar_1432 | -